KBase model GCF_000334405.1: Vitamin B6 metabolism
Organism: Blattabacterium sp. (Blatta orientalis) str. Tarazona
8 reactions and 6 genes.
The model file names no subsystems; reactions are grouped by the subsystem or pathway that their identifiers have in BiGG, VMH, KEGG or MetaCyc, so a group may be only a fragment of its pathway.

1. pyridoxine 5'-phosphate synthase (rxn04070_c0), EC 2.6.99.2
   1-deoxy-D-xylulose5-phosphate + 3-Amino-2-oxopropyl phosphate -> 2 H2O + Phosphate + H+ + Pyridoxine phosphate  (cytosol)
   Genes: BLBBOR_RS00090

2. Pyridoxine 5-phosphate:oxygen oxidoreductase (deaminating) (rxn00209_c0), EC 1.4.3.5
   O2 + Pyridoxine phosphate -> Pyridoxal phosphate + H2O2  (cytosol)
   Genes: BLBBOR_RS00260

3. D-erythrose 4-phosphate:NAD+ oxidoreductase (rxn01331_c0), EC 1.2.1.72
   H2O + NAD + D-Erythrose4-phosphate -> NADH + 2 H+ + 4-Phosphoerythronate  (cytosol)
   Genes: BLBBOR_RS00225

4. Pyridoxamine-5'-phosphate:oxygen oxidoreductase (deaminating) (rxn00208_c0), EC 1.4.3.5
   H2O + O2 + Pyridoxamine phosphate -> NH3 + Pyridoxal phosphate + H2O2  (cytosol)
   Genes: BLBBOR_RS00260

5. NAD-dependent threonine 4-phosphate dehydrogenase (rxn03951_c0), EC 1.1.1.262
   NAD + 4-(Phosphonooxy)-threonine <-> NADH + H+ + 2-Amino-3-oxo-4-phosphonooxybutyrate  (cytosol)
   Genes: BLBBOR_RS00385

6. O-Phospho-4-hydroxy-L-threonine phospho-lyase (adding water) (rxn03446_c0), EC 4.2.3.1
   H2O + 4-(Phosphonooxy)-threonine -> Phosphate + 4-Hydroxy-L-threonine  (cytosol)
   Genes: BLBBOR_RS02485

7. O-Phospho-4-hydroxy-L-threonine:2-oxoglutarate aminotransferase (rxn03445_c0), EC 2.6.1.52
   2-Oxoglutarate + 4-(Phosphonooxy)-threonine <-> L-Glutamate + 2-Oxo-3-hydroxy-4-phosphobutanoate  (cytosol)
   Genes: BLBBOR_RS02125

8. Pyridoxal 5-phosphate synthase (rxn05144_c0)
   L-Glutamine + Glyceraldehyde3-phosphate + D-Ribulose5-phosphate -> 3 H2O + Phosphate + Pyridoxal phosphate + L-Glutamate + H+  (cytosol)